Fatty acid oxidation in Escherichia coli DEC13A
Subsystem of AGORA2 Escherichia coli DEC13A, a genome-scale metabolic model of Escherichia coli DEC13A, version 2.01. It holds 21 reactions and 22 genes.

1. acetyl-CoA C-acyltransferase (butanoyl-CoA) (r) (ACACT2r), EC 2.3.1.16
   Acetyl-CoA + Butanoyl-CoA <-> 3-Oxohexanoyl-CoA + CoA  (cytosol)
   Genes: (WP_000438742.1 or BE02_RS10270 or BE02_RS02180 or BE02_RS09700 or WP_000531936.1) or (BE02_RS09700 or BE02_RS07300 or BE02_RS02180 or BE02_RS10270 or WP_000656029.1 or WP_000786521.1)

2. acetyl-CoA C-acyltransferase (hexanoyl-CoA) (r) (ACACT3r), EC 2.3.1.16
   Acetyl-CoA + Hexanoyl-CoA (n-C6:0CoA) <-> 3-Oxooctanoyl-CoA + CoA  (cytosol)
   Genes: WP_000531936.1 or BE02_RS09700 or BE02_RS02180 or WP_000438742.1 or BE02_RS10270

3. acetyl-CoA C-acyltransferase (octanoyl-CoA) (r) (ACACT4r), EC 2.3.1.16
   Acetyl-CoA + Octanoyl-CoA (n-C8:0CoA) <-> 3-Oxodecanoyl-CoA + CoA  (cytosol)
   Genes: WP_000531936.1 or BE02_RS09700 or BE02_RS10270 or WP_000438742.1 or BE02_RS02180

4. acetyl-CoA C-acyltransferase (decanoyl-CoA) (r) (ACACT5r), EC 2.3.1.16
   Acetyl-CoA + Decanoyl-CoA (n-C10:0CoA) <-> 3-Oxododecanoyl-CoA + CoA  (cytosol)
   Genes: BE02_RS09700 or BE02_RS02180 or WP_000438742.1 or BE02_RS10270 or WP_000531936.1

5. acetyl-CoA C-acyltransferase (dodecanoyl-CoA) (r) (ACACT6r), EC 2.3.1.16
   Acetyl-CoA + Dodecanoyl-CoA (n-C12:0CoA) <-> 3-Oxotetradecanoyl-CoA + CoA  (cytosol)
   Genes: WP_000531936.1 or BE02_RS09700 or BE02_RS10270 or WP_000438742.1 or BE02_RS02180

6. acetyl-CoA C-acyltransferase (tetradecanoyl-CoA) (r) (ACACT7r), EC 2.3.1.16
   Acetyl-CoA + Tetradecanoyl-CoA (n-C14:0CoA) <-> 3-oxopalmitoyl-CoA(4-) + CoA  (cytosol)
   Genes: WP_000438742.1 or BE02_RS10270 or BE02_RS02180 or BE02_RS09700 or WP_000531936.1

7. O-Acylcarnitine acylhydrolase (ACAH)
   H2O + O-Acylcarnitine <-> R total + L-Carnitine + H+  (cytosol)
   Genes: BE02_RS17090 or WP_000815441.1

8. crotonobetainyl-CoA: carnitine CoA transferase (CRNCBCT), EC 2.8.3.21
   L-Carnitine + crotonobetainyl-CoA <-> L-Carnitinyl-CoA + crotonobetaine  (cytosol)
   Genes: BE02_RS20375

9. Butyrobetainyl-CoA conversion to crotonobetainyl-CoA (BBTCOAOX)
   gamma-butyrobetainyl-CoA + NAD+ <-> crotonobetainyl-CoA + H+ + NADH  (cytosol)

10. Acylcoa Hydrolase, Cis, Cis-11, 14-Eicosadienoyl Coenzyme A (CE4843HYDc)
   cis,cis-11,14-eicosadienoyl-CoA + H2O -> CoA + Cis,Cis-11,14-Eicosadienoic Acid + H+  (cytosol)
   Genes: BE02_RS18955 or WP_000419080.1 or BE02_RS10620

11. (13Z,16Z)-Docosadi-13,16-enoyl-CoA hydrolase (DCOAH)
   (13Z,16Z)-Docosadi-13,16-enoyl-CoA + H2O <-> CoA + 13,16-Docosadienoic acid + 2 H+  (cytosol)
   Genes: BE02_RS10620 or WP_000419080.1 or BE02_RS18955

12. fatty-acyl-ACP hydrolase (FA80ACPHi), EC 3.1.2.21
   H2O + Octanoyl-ACP (n-C8:0ACP) -> acyl carrier protein + H+ + octanoate (n-C8:0)  (cytosol)
   Genes: WP_000419080.1 or BE02_RS18955 or BE02_RS10620

13. Acetyl Coenzyme A Acp Transacylase (ACOATA), EC 2.3.1.38
   acyl carrier protein + Acetyl-CoA <-> Acetyl-ACP + CoA  (cytosol)
   Genes: BE02_RS15505 and BE02_RS15525

14. fatty-acyl-ACP hydrolase (FAACPH)
   Decanoyl-ACP (n-C10:0ACP) + H2O <-> acyl carrier protein + caprate + H+  (cytosol)
   Genes: BE02_RS18955 or WP_000419080.1 or BE02_RS10620

15. Malonyl Coenzyme A-Acp Transacylase (MCOATA), EC 2.3.1.85
   acyl carrier protein + Malonyl-CoA <-> CoA + Malonyl-[acyl-carrier protein]  (cytosol)
   Genes: BE02_RS15520

16. (3S)-3-Hydroxyacyl-CoA:NAD+ oxidoreductase (HACLCOAOR)
   (S)-3-Hydroxyacyl-CoA + NAD+ <-> 3-Oxoacyl-CoA + H+ + NADH  (cytosol)
   Genes: BE02_RS09705 or BE02_RS02175

17. Palmitoyl Coenzyme A Hydrolase (HMR_0366), EC 3.1.2.2
   clupanodonyl CoA + H2O -> clupanodonic acid + CoA + H+  (cytosol)
   Genes: BE02_RS10620 or WP_000419080.1 or BE02_RS18955

18. Palmitoyl Coenzyme A Hydrolase (HMR_0382), EC 3.1.2.2
   11Z,14Z,17Z-Eicosatrienoyl Coenzyme A + H2O -> 11,14,17-Eicosatrienoic acid + CoA + H+  (cytosol)
   Genes: WP_000419080.1 or BE02_RS18955 or BE02_RS10620

19. Palmitoyl Coenzyme A Hydrolase (HMR_0414), EC 3.1.2.2
   adrenyl coenzyme A + H2O -> adrenic acid + CoA + H+  (cytosol)
   Genes: BE02_RS10620 or BE02_RS18955 or WP_000419080.1

20. Palmitoyl-CoA:retinol O-acyltransferase (PCOAAT)
   O2 + Palmitoyl-CoA (n-C16:0CoA) + All-trans-Retinol -> Retinyl Palmitate + CoA + H2O  (cytosol)
   Genes: BE02_RS09920 or WP_000086722.1

21. (5-Glutamyl)-Peptide:Amino-Acid 5-Glutamyltransferase Arachidonic Acid Metabolism (r0641), EC 3.4.19.14
   H2O + leukotriene C4(2-) <-> L-glutamate + Leukotriene D4  (cytosol)
   Genes: WP_000513775.1